AGORA2 Lactobacillus gasseri K7: Propanoate metabolism
Organism: Lactobacillus gasseri K7
9 reactions and 21 genes.
Reactions are grouped by the subsystem they have in other AGORA2 strains.

reaction | equation | compartment | EC | gene rule | PMID
2-Hydroxybutyrate:NAD+ Oxidoreductase | 2-Hydroxybutyrate + NAD+ <=> 2-Oxobutanoate + H+ + NADH | cytoplasm | 1.1.1.27 | LK7_RS04855 or LK7_RS01885 or WP_020807335.1 or LK7_RS00370 or LK7_RS09410 or LpgJCM5343_RS01325 or WP_020807425.1 | -
ATP:branched-chain-fatty-acid 1-phosphotransferase | ATP + H+ + Isobutyrate, 2-Methylpropanoate <=> 2-Methylpropanoyl phosphate + ADP | cytoplasm | - | WP_020807894.1 | -
3-Oxopropanoate:NADP+ oxidoreductase (decarboxylating, CoA-acetylating) | CoA + 3-oxopropanoate + NADP+ <=> H+ + Malonyl-CoA + NADPH | cytoplasm | - | WP_020807893.1 or LK7_RS05195 | -
Malonyl CoA pyruvate carboxytransferase | Malonyl-CoA + Pyruvate <=> Acetyl-CoA + Oxaloacetate | cytoplasm | - | LK7_RS05115 or WP_020807298.1 | -
Acetate--acrylate CoA-transferase | Acetyl-CoA + acrylate <=> Acetate + acryloyl-CoA(4-) | cytoplasm | - | WP_020806548.1 | -
S 2 Methyl 3 oxopropanoyl CoA pyruvate carboxyltransferase | (S)-methylmalonyl-CoA(5-) + Pyruvate <=> Oxaloacetate + Propanoyl-CoA | cytoplasm | - | LK7_RS05115 or WP_020807298.1 | -
Propanoyl-CoA:acetyl-CoA C-acyltransferase | choloyl-CoA(4-) + Propanoyl-CoA <=> 3alpha,7alpha,12alpha-trihydroxy-24-oxo-5beta-cholestan-26-oyl-CoA(4-) + CoA | cytoplasm | - | LK7_RS05595 or WP_020807352.1 | -
Phosphate acetyltransferase | phosphate + Propanoyl-CoA => CoA + Propanoyl phosphate | cytoplasm | 2.3.1.8 | WP_003648464.1 or LK7_RS08295 | -
Propionate kinase | ADP + Propanoyl phosphate <=> ATP + Propionate | cytoplasm | 2.7.2.1 | LK7_RS08145 or LK7_RS02685 or WP_020807772.1 or WP_020807898.1 | -